AGORA2 Pseudomonas aeruginosa ATCC 14886: Respiration
Organism: Pseudomonas aeruginosa ATCC 14886
30 reactions and 30 genes.
Reactions are grouped by the subsystem they have in other AGORA2 strains.

1. ATP synthase (four protons for one ATP), periplasmatic (ATPS4pp)
   ADP [cytoplasm] + 4 H+ [periplasm] + phosphate [cytoplasm] => ATP [cytoplasm] + H2O [cytoplasm] + 3 H+ [cytoplasm]

2. cytochrome-c oxidase (2 protons) (CYO1b), EC 1.9.3.1
   2 Ferrocytochrome C + 2 H+ + 0.5 O2 => 2 Ferricytochrome c + H2O  (cytoplasm)
   Genes: PABE171_RS00085 or PABE171_RS04440 or PABE171_RS18840 or PABE171_RS00090 or PABE171_RS18860 or PABE171_RS18835 or PABE171_RS18830 or PABE171_RS18855 or PABE171_RS18850 or PABE171_RS00100 or WP_031627669.1

3. cytochrome-c oxidase (H+/e- = 2), periplasmatic (CYOO3pp)
   2 Ferrocytochrome C [cytoplasm] + 6 H+ [cytoplasm] + 0.5 O2 [cytoplasm] => 2 Ferricytochrome c [cytoplasm] + H2O [cytoplasm] + 4 H+ [periplasm]

4. cytochrome oxidase bd (ubiquinol-8: 2 protons), periplasmatic (CYTBDpp)
   2 H+ [cytoplasm] + 0.5 O2 [cytoplasm] + Ubiquinol-8 [cytoplasm] => H2O [cytoplasm] + 2 H+ [periplasm] + Ubiquinone-8 [cytoplasm]

5. formate dehydrogenase (quinone-8: 2 protons), periplasmatic (FDH2pp)
   Formate [cytoplasm] + 3 H+ [cytoplasm] + Ubiquinone-8 [cytoplasm] => CO2 [cytoplasm] + 2 H+ [periplasm] + Ubiquinol-8 [cytoplasm]

6. FMNH2-dependent monooxygenase (FDMO), EC 1.14.14.5
   Reduced FMN + Isethionic acid + O2 => FMN + glycolaldehyde + H2O + H+ + Sulfite  (cytoplasm)
   Genes: PABE171_RS08530 or PABE171_RS16025 or PABE171_RS14960 or PABE171_RS14950 or WP_033868147.1 or WP_003091910.1

7. FMNH2-dependent monooxygenase (methanesulfonate) (FDMO2), EC 1.14.14.34, 1.14.14.5, 1.14.14.
   Reduced FMN + methanesulfonate + O2 => formaldehyde + FMN + H2O + H+ + Sulfite  (cytoplasm)
   Genes: PABE171_RS16025 or PABE171_RS14950 or PABE171_RS14960 or PABE171_RS08530 or WP_003091910.1 or WP_033868147.1

8. FMNH2-dependent monooxygenase (ethanesulfonate) (FDMO3)
   ethanesulfonate + Reduced FMN + O2 => Acetaldehyde + FMN + H2O + H+ + Sulfite  (cytoplasm)
   Genes: PABE171_RS14950 or PABE171_RS16025 or PABE171_RS14960 or PABE171_RS08530 or WP_003091910.1 or WP_033868147.1

9. FMNH2-dependent monooxygenase (butanesulfonate) (FDMO4), EC 1.14.14.5
   butanesulfonate + Reduced FMN + O2 => Butanal + FMN + H2O + H+ + Sulfite  (cytoplasm)
   Genes: PABE171_RS16025 or PABE171_RS14950 or PABE171_RS14960 or PABE171_RS08530 or WP_033868147.1 or WP_003091910.1

10. FMN-dependent monooxygenase (hexanesulfonate) (FDMO5)
   Reduced FMN + hexanesulfonate + O2 => FMN + H2O + H+ + hexanal + Sulfite  (cytoplasm)
   Genes: PABE171_RS16025 or PABE171_RS14960 or PABE171_RS08530 or PABE171_RS14950 or WP_033868147.1 or WP_003091910.1

11. FMNH2-dependent monooxygenase (sulfoacetate) (FDMO6)
   Reduced FMN + O2 + sulfoacetate => FMN + glyoxylate + H2O + H+ + Sulfite  (cytoplasm)
   Genes: WP_003091910.1 or WP_033868147.1 or PABE171_RS14960 or PABE171_RS16025 or PABE171_RS14950 or PABE171_RS08530

12. Fe2 NAD oxidoreductase (FE2DH)
   2 Fe2+ + H+ + NAD+ <=> 2 Fe3+ + NADH  (cytoplasm)
   Genes: PABE171_RS22775

13. flavin reductase (NAD) (FLVRx), EC 1.5.1.36, 1.5.1.41
   H+ + NADH + Riboflavin => NAD+ + Reduced riboflavin  (cytoplasm)
   Genes: PABE171_RS17590

14. ferredoxin oxidoreductase (FRDOr), EC 1.18.1.2
   Reduced ferredoxin + NADP+ <=> Oxidized ferredoxin + H+ + NADPH  (cytoplasm)
   Genes: PABE171_RS08815 or PABE171_RS25350 or WP_003091832.1 or WP_003110878.1

15. hydrogenase (ubiquinone-8: 2 protons), periplasmatic (HYD1pp)
   Hydrogen [cytoplasm] + 2 H+ [cytoplasm] + Ubiquinone-8 [cytoplasm] => 2 H+ [periplasm] + Ubiquinol-8 [cytoplasm]

16. NADH dehydrogenase (ubiquinone-8 ) (NADH5), EC 1.6.5.3
   H+ + NADH + Ubiquinone-8 => NAD+ + Ubiquinol-8  (cytoplasm)
   Genes: PABE171_RS06385 or WP_003112837.1 or PABE171_RS14370

17. NADH dehydrogenase (ubiquinone-8 & 3.5 protons), periplasmatic (NADH6pp)
   4.5 H+ [cytoplasm] + NADH [cytoplasm] + Ubiquinone-8 [cytoplasm] => 3.5 H+ [periplasm] + NAD+ [cytoplasm] + Ubiquinol-8 [cytoplasm]

18. Nitrate reductase (Ubiquinol-8), periplasmatic (NO3R1pp)
   2 H+ [cytoplasm] + Nitrate [cytoplasm] + Ubiquinol-8 [cytoplasm] => H2O [cytoplasm] + 2 H+ [periplasm] + Nitrite [cytoplasm] + Ubiquinone-8 [cytoplasm]

19. nitrite Reductase (NADH) (NTRIR2x), EC 1.7.1.15
   5 H+ + 3 NADH + Nitrite => 2 H2O + 3 NAD+ + Ammonium  (cytoplasm)
   Genes: 1163392.3.3521_49.peg or 1163392.3.3522_52.peg

20. Nitrite reductase (NADP) (NTRIR2y), EC 1.7.1.4
   5 H+ + 3 NADPH + Nitrite => 2 H2O + 3 NADP+ + Ammonium  (cytoplasm)
   Genes: 1163392.3.3521_49.peg or 1163392.3.3522_52.peg

21. Respiratory nitrate reductase, periplasmic (Ubiquinol), periplasmatic (NO3rPuqpp)
   Nitrate [periplasm] + Ubiquinol-8 [cytoplasm] => H2O [periplasm] + Nitrite [periplasm] + Ubiquinone-8 [cytoplasm]

22. sn-glycerol 3-phosphate:quinone oxidoreductase (SNG3PQOR)
   Glycerol 3-phosphate + Chinone <=> Dihydroxyacetone phosphate + Hydroquinone  (cytoplasm)
   Genes: PABE171_RS27785 or WP_003098460.1

23. Cytochrome oxidase, proton pump (Menaquinol), periplasmatic (CYOmqpp)
   4 H+ [cytoplasm] + Menaquinol 8 [cytoplasm] + 0.5 O2 [cytoplasm] => H2O [cytoplasm] + 4 H+ [periplasm] + Menaquinone 8 [cytoplasm]

24. NADH dehydrogenase (menaquinone-8 & 0 protons) (NADH10), EC 1.6.5.3
   H+ + Menaquinone 8 + NADH => Menaquinol 8 + NAD+  (cytoplasm)
   Genes: PABE171_RS06385 or PABE171_RS14370 or WP_003112837.1

25. cytochrome oxidase bd (menaquinol-8: 2 protons), periplasmatic (CYTBD2pp)
   2 H+ [cytoplasm] + Menaquinol 8 [cytoplasm] + 0.5 O2 [cytoplasm] => H2O [cytoplasm] + 2 H+ [periplasm] + Menaquinone 8 [cytoplasm]

26. Nitrate reductase (Menaquinol-8), periplasmatic (NO3R2pp)
   2 H+ [cytoplasm] + Menaquinol 8 [cytoplasm] + Nitrate [cytoplasm] => H2O [cytoplasm] + 2 H+ [periplasm] + Menaquinone 8 [cytoplasm] + Nitrite [cytoplasm]

27. Respiratory nitrate reductase, periplasmic (Menaquinol), periplasmatic (NO3rPmqpp)
   Menaquinol 8 [cytoplasm] + Nitrate [periplasm] => H2O [periplasm] + Menaquinone 8 [cytoplasm] + Nitrite [periplasm]

28. Trimethylamine N-oxide reductase (menaquinol 8) (TMAOR1), EC 1.6.6.9
   H+ + Menaquinol 8 + Trimethylamine N-oxide => H2O + Menaquinone 8 + trimethylamine  (cytoplasm)

29. NADH dehydrogenase (demethylmenaquinone-8 & 0 protons) (NADH9), EC 1.6.5.3
   2-Demethylmenaquinone 8 + H+ + NADH => 2-Demethylmenaquinol 8 + NAD+  (cytoplasm)
   Genes: PABE171_RS06385 or WP_003112837.1 or PABE171_RS14370

30. Trimethylamine N-oxide reductase (demethylmenaquinol 8) (TMAOR2), EC 1.6.6.9
   2-Demethylmenaquinol 8 + H+ + Trimethylamine N-oxide => 2-Demethylmenaquinone 8 + H2O + trimethylamine  (cytoplasm)

Genes: PABE171_RS00085, PABE171_RS04440, PABE171_RS18840, PABE171_RS00090, PABE171_RS18860, PABE171_RS18835, PABE171_RS18830, PABE171_RS18855, PABE171_RS18850, PABE171_RS00100, WP_031627669.1, PABE171_RS08530, PABE171_RS16025, PABE171_RS14960, PABE171_RS14950, WP_033868147.1, WP_003091910.1, PABE171_RS22775, PABE171_RS17590, PABE171_RS08815, PABE171_RS25350, WP_003091832.1, WP_003110878.1, PABE171_RS06385, PABE171_RS14370, WP_003112837.1, 1163392.3.3521_49.peg, 1163392.3.3522_52.peg, PABE171_RS27785, WP_003098460.1